One subsystem of 352 (emmaatlls/git_repository_emma), a genome-scale metabolic model of an organism or community that the file does not name: 244 reactions and 190 genes (part 2 of 2).
The model file names no subsystems; reactions are grouped by the subsystem or pathway that their identifiers have in BiGG, VMH, KEGG or MetaCyc, so a group may be only a fragment of its pathway.

- H+ [periplasm] + Nitrate [periplasm] → H+ [cytosol] + Nitrate [cytosol]. Nitrate transport in via proton symport (periplasm), encoded by HDIOOA_01219.
- 2 H+ [periplasm] + Oxaloacetate [periplasm] → 2 H+ [cytosol] + Oxaloacetate [cytosol]. Oxaloacetate transport via proton symport 2 H  periplasm, encoded by HDIOOA_04181.
- 2 H+ [periplasm] + Orotate [periplasm] → 2 H+ [cytosol] + Orotate [cytosol]. Orotate transport via proton symport (2 H) (periplasm), encoded by HDIOOA_04181.
- Formate [cytosol] + Oxalate [periplasm] ⇌ Formate [periplasm] + Oxalate [cytosol]. Oxalate:Formate antiporter (periplasm), encoded by HDIOOA_01873.
- ATP [cytosol] + H2O [cytosol] + 1,2-didodecanoyl-sn-glycerol 3-phosphate [cytosol] → ADP [cytosol] + H+ [cytosol] + 1,2-didodecanoyl-sn-glycerol 3-phosphate [periplasm] + Phosphate [cytosol]. Phosphatidate transport via ABC system (n-C12:0, periplasm), encoded by HDIOOA_00450 or HDIOOA_04282.
- ATP [cytosol] + H2O [cytosol] + 1,2-ditetradecanoyl-sn-glycerol 3-phosphate [cytosol] → ADP [cytosol] + H+ [cytosol] + 1,2-ditetradecanoyl-sn-glycerol 3-phosphate [periplasm] + Phosphate [cytosol]. Phosphatidate transport via ABC system (n-C14:0, periplasm), encoded by HDIOOA_00450 or HDIOOA_04282.
- ATP [cytosol] + H2O [cytosol] + 1,2-ditetradec-7-enoyl-sn-glycerol 3-phosphate [cytosol] → ADP [cytosol] + H+ [cytosol] + 1,2-ditetradec-7-enoyl-sn-glycerol 3-phosphate [periplasm] + Phosphate [cytosol]. Phosphatidate transport via ABC system (n-C14:1, periplasm), encoded by HDIOOA_00450 or HDIOOA_04282.
- ATP [cytosol] + H2O [cytosol] + 1,2-dihexadecanoyl-sn-glycerol 3-phosphate [cytosol] → ADP [cytosol] + H+ [cytosol] + 1,2-dihexadecanoyl-sn-glycerol 3-phosphate [periplasm] + Phosphate [cytosol]. Phosphatidate transport via ABC system (n-C16:0, periplasm), encoded by HDIOOA_00450 or HDIOOA_04282.
- ATP [cytosol] + H2O [cytosol] + 1,2-dihexadec-9-enoyl-sn-glycerol 3-phosphate [cytosol] → ADP [cytosol] + H+ [cytosol] + 1,2-dihexadec-9-enoyl-sn-glycerol 3-phosphate [periplasm] + Phosphate [cytosol]. Phosphatidate transport via ABC system (n-C16:1, periplasm), encoded by HDIOOA_00450 or HDIOOA_04282.
- ATP [cytosol] + H2O [cytosol] + 1,2-dioctadecanoyl-sn-glycerol 3-phosphate [cytosol] → ADP [cytosol] + H+ [cytosol] + 1,2-dioctadecanoyl-sn-glycerol 3-phosphate [periplasm] + Phosphate [cytosol]. Phosphatidate transport via ABC system (n-C18:0, periplasm), encoded by HDIOOA_00450 or HDIOOA_04282.
- ATP [cytosol] + H2O [cytosol] + 1,2-dioctadec-11-enoyl-sn-glycerol 3-phosphate [cytosol] → ADP [cytosol] + H+ [cytosol] + 1,2-dioctadec-11-enoyl-sn-glycerol 3-phosphate [periplasm] + Phosphate [cytosol]. Phosphatidate transport via ABC system (n-C18:1, periplasm), encoded by HDIOOA_00450 or HDIOOA_04282.
- ATP [cytosol] + H2O [cytosol] + Phosphatidylethanolamine (didodecanoyl, n-C12:0) [cytosol] → ADP [cytosol] + H+ [cytosol] + Phosphatidylethanolamine (didodecanoyl, n-C12:0) [periplasm] + Phosphate [cytosol]. Phosphatidylethanolamine transport via ABC system (n-C12:0, periplasm), encoded by HDIOOA_00450 or HDIOOA_04282.
- ATP [cytosol] + H2O [cytosol] + Phosphatidylethanolamine (ditetradecanoyl, n-C14:0) [cytosol] → ADP [cytosol] + H+ [cytosol] + Phosphatidylethanolamine (ditetradecanoyl, n-C14:0) [periplasm] + Phosphate [cytosol]. Phosphatidylethanolamine transport via ABC system (n-C14:0, periplasm), encoded by HDIOOA_00450 or HDIOOA_04282.
- ATP [cytosol] + H2O [cytosol] + Phosphatidylethanolamine (ditetradec-7-enoyl, n-C14:1) [cytosol] → ADP [cytosol] + H+ [cytosol] + Phosphatidylethanolamine (ditetradec-7-enoyl, n-C14:1) [periplasm] + Phosphate [cytosol]. Phosphatidylethanolamine transport via ABC system (n-C14:1, periplasm), encoded by HDIOOA_00450 or HDIOOA_04282.
- ATP [cytosol] + H2O [cytosol] + Phosphatidylethanolamine (dihexadecanoyl, n-C16:0) [cytosol] → ADP [cytosol] + H+ [cytosol] + Phosphatidylethanolamine (dihexadecanoyl, n-C16:0) [periplasm] + Phosphate [cytosol]. Phosphatidylethanolamine transport via ABC system (n-C16:0, periplasm), encoded by HDIOOA_00450 or HDIOOA_04282.
- ATP [cytosol] + H2O [cytosol] + Phosphatidylethanolamine (dihexadec-9enoyl, n-C16:1) [cytosol] → ADP [cytosol] + H+ [cytosol] + Phosphatidylethanolamine (dihexadec-9enoyl, n-C16:1) [periplasm] + Phosphate [cytosol]. Phosphatidylethanolamine transport via ABC system (n-C16:1, periplasm), encoded by HDIOOA_00450 or HDIOOA_04282.
- ATP [cytosol] + H2O [cytosol] + Phosphatidylethanolamine (dioctadecanoyl, n-C18:0) [cytosol] → ADP [cytosol] + H+ [cytosol] + Phosphatidylethanolamine (dioctadecanoyl, n-C18:0) [periplasm] + Phosphate [cytosol]. Phosphatidylethanolamine transport via ABC system (n-C18:0, periplasm), encoded by HDIOOA_00450 or HDIOOA_04282.
- ATP [cytosol] + H2O [cytosol] + Phosphatidylethanolamine (dioctadec-11-enoyl, n-C18:1) [cytosol] → ADP [cytosol] + H+ [cytosol] + Phosphatidylethanolamine (dioctadec-11-enoyl, n-C18:1) [periplasm] + Phosphate [cytosol]. Phosphatidylethanolamine transport via ABC system (n-C18:1, periplasm), encoded by HDIOOA_00450 or HDIOOA_04282.
- ATP [cytosol] + H2O [cytosol] + Phosphatidylglycerol (didodecanoyl, n-C12:0) [cytosol] → ADP [cytosol] + H+ [cytosol] + Phosphatidylglycerol (didodecanoyl, n-C12:0) [periplasm] + Phosphate [cytosol]. Phosphatidylglycerol transport via ABC system (n-C12:0, periplasm), encoded by HDIOOA_00450 or HDIOOA_04282.
- ATP [cytosol] + H2O [cytosol] + Phosphatidylglycerol (ditetradecanoyl, n-C14:0) [cytosol] → ADP [cytosol] + H+ [cytosol] + Phosphatidylglycerol (ditetradecanoyl, n-C14:0) [periplasm] + Phosphate [cytosol]. Phosphatidylglycerol transport via ABC system (n-C14:0, periplasm), encoded by HDIOOA_00450 or HDIOOA_04282.
- ATP [cytosol] + H2O [cytosol] + Phosphatidylglycerol (ditetradec-7-enoyl, n-C14:1) [cytosol] → ADP [cytosol] + H+ [cytosol] + Phosphatidylglycerol (ditetradec-7-enoyl, n-C14:1) [periplasm] + Phosphate [cytosol]. Phosphatidylglycerol transport via ABC system (n-C14:1, periplasm), encoded by HDIOOA_00450 or HDIOOA_04282.
- ATP [cytosol] + H2O [cytosol] + Phosphatidylglycerol (dihexadecanoyl, n-C16:0) [cytosol] → ADP [cytosol] + H+ [cytosol] + Phosphatidylglycerol (dihexadecanoyl, n-C16:0) [periplasm] + Phosphate [cytosol]. Phosphatidylglycerol transport via ABC system (n-C16:0, periplasm), encoded by HDIOOA_00450 or HDIOOA_04282.
- ATP [cytosol] + H2O [cytosol] + Phosphatidylglycerol (dihexadec-9-enoyl, n-C16:1) [cytosol] → ADP [cytosol] + H+ [cytosol] + Phosphatidylglycerol (dihexadec-9-enoyl, n-C16:1) [periplasm] + Phosphate [cytosol]. Phosphatidylglycerol transport via ABC system (n-C16:1, periplasm), encoded by HDIOOA_00450 or HDIOOA_04282.
- ATP [cytosol] + H2O [cytosol] + Phosphatidylglycerol (dioctadecanoyl, n-C18:0) [cytosol] → ADP [cytosol] + H+ [cytosol] + Phosphatidylglycerol (dioctadecanoyl, n-C18:0) [periplasm] + Phosphate [cytosol]. Phosphatidylglycerol transport via ABC system (n-C18:0, periplasm), encoded by HDIOOA_00450 or HDIOOA_04282.
- ATP [cytosol] + H2O [cytosol] + Phosphatidylglycerol (dioctadec-11-enoyl, n-C18:1) [cytosol] → ADP [cytosol] + H+ [cytosol] + Phosphatidylglycerol (dioctadec-11-enoyl, n-C18:1) [periplasm] + Phosphate [cytosol]. Phosphatidylglycerol transport via ABC system (n-C18:1, periplasm), encoded by HDIOOA_00450 or HDIOOA_04282.
- ATP [cytosol] + H2O [cytosol] + Phosphatidylglycerophosphate (didodecanoyl, n-C12:0) [cytosol] → ADP [cytosol] + H+ [cytosol] + Phosphatidylglycerophosphate (didodecanoyl, n-C12:0) [periplasm] + Phosphate [cytosol]. Phosphatidylglycerophosphate transport via ABC system (n-C12:0, periplasm), encoded by HDIOOA_00450 or HDIOOA_04282.
- ATP [cytosol] + H2O [cytosol] + Phosphatidylglycerophosphate (ditetradecanoyl, n-C14:0) [cytosol] → ADP [cytosol] + H+ [cytosol] + Phosphatidylglycerophosphate (ditetradecanoyl, n-C14:0) [periplasm] + Phosphate [cytosol]. Phosphatidylglycerophosphate transport via ABC system (n-C14:0, periplasm), encoded by HDIOOA_00450 or HDIOOA_04282.
- ATP [cytosol] + H2O [cytosol] + Phosphatidylglycerophosphate (ditetradec-7-enoyl, n-C14:1) [cytosol] → ADP [cytosol] + H+ [cytosol] + Phosphatidylglycerophosphate (ditetradec-7-enoyl, n-C14:1) [periplasm] + Phosphate [cytosol]. Phosphatidylglycerophosphate transport via ABC system (n-C14:1, periplasm), encoded by HDIOOA_00450 or HDIOOA_04282.
- ATP [cytosol] + H2O [cytosol] + Phosphatidylglycerophosphate (dihexadecanoyl, n-C16:0) [cytosol] → ADP [cytosol] + H+ [cytosol] + Phosphatidylglycerophosphate (dihexadecanoyl, n-C16:0) [periplasm] + Phosphate [cytosol]. Phosphatidylglycerophosphate transport via ABC system (n-C16:0, periplasm), encoded by HDIOOA_00450 or HDIOOA_04282.
- ATP [cytosol] + H2O [cytosol] + Phosphatidylglycerophosphate (dihexadec-9-enoyl, n-C16:1) [cytosol] → ADP [cytosol] + H+ [cytosol] + Phosphatidylglycerophosphate (dihexadec-9-enoyl, n-C16:1) [periplasm] + Phosphate [cytosol]. Phosphatidylglycerophosphate transport via ABC system (n-C16:1, periplasm), encoded by HDIOOA_00450 or HDIOOA_04282.
- ATP [cytosol] + H2O [cytosol] + Phosphatidylglycerophosphate (dioctadecanoyl, n-C18:0) [cytosol] → ADP [cytosol] + H+ [cytosol] + Phosphatidylglycerophosphate (dioctadecanoyl, n-C18:0) [periplasm] + Phosphate [cytosol]. Phosphatidylglycerophosphate transport via ABC system (n-C18:0, periplasm), encoded by HDIOOA_00450 or HDIOOA_04282.
- ATP [cytosol] + H2O [cytosol] + Phosphatidylglycerophosphate (dioctadec-11-enoyl, n-C18:1) [cytosol] → ADP [cytosol] + H+ [cytosol] + Phosphatidylglycerophosphate (dioctadec-11-enoyl, n-C18:1) [periplasm] + Phosphate [cytosol]. Phosphatidylglycerophosphate transport via ABC system (n-C18:1, periplasm), encoded by HDIOOA_00450 or HDIOOA_04282.
- 3 Sodium [periplasm] + Phosphate [periplasm] → 3 Sodium [cytosol] + Phosphate [cytosol]. Phosphate transport in via three Na+ symporter (periplasm), encoded by HDIOOA_01752.
- H2O [cytosol] + Diphosphate [cytosol] → H+ [periplasm] + 2 Phosphate [cytosol]. Inorganic diphosphatase (one proton translocation) (periplasm) (EC 3.6.1.1), encoded by HDIOOA_00773.
- H+ [periplasm] + Propionate (n-C3:0) [periplasm] → H+ [cytosol] + Propionate (n-C3:0) [cytosol]. H+/Propionate symporter (periplasm), encoded by HDIOOA_00936.
- Sodium [periplasm] + Propionate (n-C3:0) [periplasm] → Sodium [cytosol] + Propionate (n-C3:0) [cytosol]. Na+/Propionate symporter (periplasm), encoded by HDIOOA_00936.
- H+ [periplasm] + 1-Propanol [periplasm] → H+ [cytosol] + 1-Propanol [cytosol]. Propanol transport in via proton symport (periplasm), no gene assigned.
- ATP [cytosol] + H2O [cytosol] + L-Prolinylglycine [periplasm] → ADP [cytosol] + H+ [cytosol] + Phosphate [cytosol] + L-Prolinylglycine [cytosol]. L-Prolinylglycine (Pro-Gly) transport via ABC system (periplasm), encoded by (HDIOOA_00053 and HDIOOA_00054 and HDIOOA_00055 and HDIOOA_00056) or (HDIOOA_00054 and HDIOOA_00055 and HDIOOA_00056 and HDIOOA_00057) or (HDIOOA_00053 and HDIOOA_00054 and HDIOOA_00055 and HDIOOA_00056 and HDIOOA_00057).
- ATP [cytosol] + H2O [cytosol] + L-Proline [periplasm] → ADP [cytosol] + H+ [cytosol] + Phosphate [cytosol] + L-Proline [cytosol]. L-proline transport via ABC system (periplasm), encoded by HDIOOA_03998 or (HDIOOA_02316 and HDIOOA_02317) or (HDIOOA_04661 and HDIOOA_04662 and HDIOOA_04714) or (HDIOOA_02913 and HDIOOA_02914 and HDIOOA_02915 and HDIOOA_02916).
- H+ [periplasm] + L-Proline [periplasm] → H+ [cytosol] + L-Proline [cytosol]. L-proline reversible transport via proton symport (periplasm), encoded by HDIOOA_02505.
- ATP [cytosol] + H2O [cytosol] + Putrescine [periplasm] → ADP [cytosol] + H+ [cytosol] + Phosphate [cytosol] + Putrescine [cytosol]. Putrescine transport via ABC system (periplasm) (EC 3.6.3.31), encoded by HDIOOA_01784 or HDIOOA_04710 or (HDIOOA_01784 and HDIOOA_01786) or (HDIOOA_01783 and HDIOOA_01785 and HDIOOA_03838) or (HDIOOA_01783 and HDIOOA_03838 and HDIOOA_03839) or (HDIOOA_04852 and HDIOOA_04853 and HDIOOA_04854) or (HDIOOA_04707 and HDIOOA_04708 and HDIOOA_04709 and HDIOOA_04710) or (HDIOOA_04851 and HDIOOA_04852 and HDIOOA_04853 and HDIOOA_04854).
- H+ [periplasm] + Pyruvate [periplasm] → H+ [cytosol] + Pyruvate [cytosol]. Pyruvate reversible transport via proton symport (periplasm), encoded by HDIOOA_00936.
- Sodium [periplasm] + Pyruvate [periplasm] → Sodium [cytosol] + Pyruvate [cytosol]. Pyruvate transport via sodium symport, encoded by HDIOOA_00936.
- P-methyltoluene [periplasm] → P-methyltoluene [cytosol]. P methyltoluene passive diffusion, no gene assigned.
- Quinate [periplasm] ⇌ Quinate [cytosol]. Quinate transport (periplasm), no gene assigned.
- H+ [periplasm] + Quinate [periplasm] → H+ [cytosol] + Quinate [cytosol]. Quinateproton symport transport, encoded by HDIOOA_02505.
- 3 Hydroxy 10 phenyldecanoic acid [periplasm] ⇌ 3 Hydroxy 10 phenyldecanoic acid [cytosol]. R 3 Hydroxyphenyl acid transport diffusion C100   periplasm, no gene assigned.
- 3 Hydroxy 7 phenylheptanoic acid [periplasm] ⇌ 3 Hydroxy 7 phenylheptanoic acid [cytosol]. R 3 Hydroxyphenyl acid transport diffusion C70   periplasm, no gene assigned.
- 3 Hydroxy 8 phenyloctanoic acid [periplasm] ⇌ 3 Hydroxy 8 phenyloctanoic acid [cytosol]. R 3 Hydroxyphenyl acid transport diffusion C80   periplasm, no gene assigned.
- 3 Hydroxy 9 phenylnonanoic acid [periplasm] ⇌ 3 Hydroxy 9 phenylnonanoic acid [cytosol]. R 3 Hydroxyphenyl acid transport diffusion C90   periplasm, no gene assigned.
- ATP [cytosol] + H2O [cytosol] + D-Ribose [periplasm] → ADP [cytosol] + H+ [cytosol] + Phosphate [cytosol] + D-Ribose [cytosol]. D-ribose transport via ABC system (periplasm) (EC 3.6.3.17), encoded by HDIOOA_03695 or (HDIOOA_01379 and HDIOOA_04330) or (HDIOOA_01380 and HDIOOA_03701) or (HDIOOA_03694 and HDIOOA_04330) or (HDIOOA_01379 and HDIOOA_02589 and HDIOOA_02590) or (HDIOOA_02589 and HDIOOA_02590 and HDIOOA_03703) or (HDIOOA_03461 and HDIOOA_03465 and HDIOOA_03466) or (HDIOOA_03461 and HDIOOA_03466 and HDIOOA_03467) or (HDIOOA_03465 and HDIOOA_03466 and HDIOOA_03467) or (HDIOOA_03461 and HDIOOA_03465 and HDIOOA_03466 and HDIOOA_03467).
- ATP [cytosol] + H2O [cytosol] + Salmochelin-S4 [cytosol] → ADP [cytosol] + H+ [cytosol] + Phosphate [cytosol] + Salmochelin-S4 [periplasm]. Salmochelin S4 transport via ABC system periplasm, encoded by HDIOOA_02366.
- L-Serine [cytosol] → L-Serine [periplasm]. L-serine export via facilitated transport, encoded by HDIOOA_03341.
- ATP [cytosol] + H2O [cytosol] + Sulfite [periplasm] → ADP [cytosol] + H+ [cytosol] + Phosphate [cytosol] + Sulfite [cytosol]. Sulfite transport via ABC system (periplasm), encoded by HDIOOA_00668 or (HDIOOA_00668 and HDIOOA_00671) or (HDIOOA_00668 and HDIOOA_00669 and HDIOOA_00670 and HDIOOA_00729).
- ATP [cytosol] + H2O [cytosol] + Spermidine [periplasm] → ADP [cytosol] + H+ [cytosol] + Phosphate [cytosol] + Spermidine [cytosol]. Spermidine transport via ABC system (periplasm) (EC 3.6.3.31), encoded by HDIOOA_01784 or (HDIOOA_01784 and HDIOOA_01786) or (HDIOOA_01783 and HDIOOA_01785 and HDIOOA_03838) or (HDIOOA_01783 and HDIOOA_03838 and HDIOOA_03839) or (HDIOOA_04707 and HDIOOA_04708 and HDIOOA_04709 and HDIOOA_04710).
- ATP [cytosol] + H2O [cytosol] + Sulfoacetate [periplasm] → ADP [cytosol] + H+ [cytosol] + Phosphate [cytosol] + Sulfoacetate [cytosol]. Sulfoacetate transport via ABC system (periplasm), encoded by HDIOOA_00680 or HDIOOA_00726 or (HDIOOA_00681 and HDIOOA_01610) or (HDIOOA_00723 and HDIOOA_00726) or (HDIOOA_00723 and HDIOOA_00727) or (HDIOOA_00723 and HDIOOA_00726 and HDIOOA_03475).
- ATP [cytosol] + H2O [cytosol] + Taurine [periplasm] → ADP [cytosol] + H+ [cytosol] + Phosphate [cytosol] + Taurine [cytosol]. Taurine transport via ABC system (periplasm) (EC 3.6.3.36), encoded by HDIOOA_00680 or HDIOOA_03474 or (HDIOOA_00681 and HDIOOA_01610) or (HDIOOA_00681 and HDIOOA_03474) or (HDIOOA_00723 and HDIOOA_00727) or (HDIOOA_04286 and HDIOOA_04287).
- Thiocyanate [periplasm] ⇌ Thiocyanate [cytosol]. Thiocyanate transport via diffusion  periplasm to periplasm, spontaneous (no gene).
- ATP [cytosol] + H2O [cytosol] + Thiamin [periplasm] → ADP [cytosol] + H+ [cytosol] + Phosphate [cytosol] + Thiamin [cytosol]. Thiamine transport via ABC system (periplasm), encoded by HDIOOA_01762.
- 2 4 6 Trinitrotoluene [periplasm] → 2 4 6 Trinitrotoluene [cytosol]. Trinitrotoluene transport via diffusion  periplasm to cytosol  irreversible, no gene assigned.
- Toluene [periplasm] → Toluene [cytosol]. Toluene transport via diffusion, no gene assigned.
- H+ [periplasm] + Tetracycline [periplasm] → H+ [cytosol] + Tetracycline [cytosol]. Tetracycline transport, no gene assigned.
- H+ [periplasm] + Uracil [periplasm] → H+ [cytosol] + Uracil [cytosol]. Uracil transport in via proton symport (periplasm), encoded by HDIOOA_02994.
- Urea [periplasm] ⇌ Urea [cytosol]. Urea transport via facilitate diffusion (periplasm), encoded by HDIOOA_00845.
- ATP [cytosol] + H2O [cytosol] + L-Valine [periplasm] → ADP [cytosol] + H+ [cytosol] + Phosphate [cytosol] + L-Valine [cytosol]. L-valine transport via ABC system (periplasm), encoded by (HDIOOA_01711 and HDIOOA_03870 and HDIOOA_04660 and HDIOOA_04662) or (HDIOOA_02913 and HDIOOA_02914 and HDIOOA_02915 and HDIOOA_02916) or (HDIOOA_00638 and HDIOOA_01710 and HDIOOA_01711 and HDIOOA_01712 and HDIOOA_01713) or (HDIOOA_00638 and HDIOOA_01712 and HDIOOA_01713 and HDIOOA_02285 and HDIOOA_03598) or (HDIOOA_01710 and HDIOOA_01711 and HDIOOA_03874 and HDIOOA_04658 and HDIOOA_04659) or (HDIOOA_01711 and HDIOOA_02959 and HDIOOA_03870 and HDIOOA_04660 and HDIOOA_04662) or (HDIOOA_01711 and HDIOOA_02959 and HDIOOA_04660 and HDIOOA_04662 and HDIOOA_04722) or (HDIOOA_01711 and HDIOOA_03597 and HDIOOA_03870 and HDIOOA_04660 and HDIOOA_04662) or (HDIOOA_01711 and HDIOOA_03597 and HDIOOA_04658 and HDIOOA_04660 and HDIOOA_04662).
- ATP [cytosol] + H2O [cytosol] + D-Xylose [periplasm] → ADP [cytosol] + H+ [cytosol] + Phosphate [cytosol] + D-Xylose [cytosol]. D-xylose transport via ABC system (periplasm), encoded by HDIOOA_00309 and HDIOOA_03463 and HDIOOA_03464.
- H+ [periplasm] + Potassium [periplasm] + Zinc [cytosol] → H+ [cytosol] + Potassium [cytosol] + Zinc [periplasm]. Zinc transport out via antiport (periplasm), encoded by HDIOOA_03299 and HDIOOA_04806.
- 4-Hydroxybenzoate [cytosol] + H+ [periplasm] → 4-Hydroxybenzoate [periplasm] + H+ [cytosol]. 4-hydroxybenzoate transport out via antiporter, encoded by HDIOOA_01178.
- 4-Hydroxybenzoate [periplasm] + H+ [periplasm] → 4-Hydroxybenzoate [cytosol] + H+ [cytosol]. UHBZ1t LPAREN pp RPAREN, encoded by HDIOOA_02389.
- ATP [cytosol] + H2O [cytosol] + (2R,4S)-2-methyl-2,3,3,4-tetrahydroxytetrahydrofuran [periplasm] → ADP [cytosol] + H+ [cytosol] + (2R,4S)-2-methyl-2,3,3,4-tetrahydroxytetrahydrofuran [cytosol] + Phosphate [cytosol]. Autoinducer-2 ABC transporter, encoded by HDIOOA_04330.
- (2R,4S)-2-methyl-2,3,3,4-tetrahydroxytetrahydrofuran [cytosol] → (2R,4S)-2-methyl-2,3,3,4-tetrahydroxytetrahydrofuran [periplasm]. Quorum signal AI-2 exporter, encoded by HDIOOA_01613.
- L-Arabinose [periplasm] + ATP [cytosol] + H2O [cytosol] → ADP [cytosol] + L-Arabinose [cytosol] + H+ [cytosol] + Phosphate [cytosol]. L-arabinose transport via ABC system (periplasm) (EC 3.6.3.17), encoded by HDIOOA_03695 or (HDIOOA_00429 and HDIOOA_03695).
- L-Arabinose [cytosol] + H+ [periplasm] → L-Arabinose [periplasm] + H+ [cytosol]. L-arabinose transport via proton antiport (periplasm), encoded by HDIOOA_01430 or HDIOOA_04887.
- L-Arginine [periplasm] + Ornithine [cytosol] ⇌ L-Arginine [cytosol] + Ornithine [periplasm]. Arginine/ornithine antiporter (periplasm), encoded by HDIOOA_00568.
- L-Arginine [cytosol] + H+ [periplasm] → L-Arginine [periplasm] + H+ [cytosol]. L-arginine transport out via proton antiport (cytoplasm to periplasm), encoded by HDIOOA_03446.
- L-Arginine [periplasm] + ATP [cytosol] + H2O [cytosol] → ADP [cytosol] + L-Arginine [cytosol] + H+ [cytosol] + Phosphate [cytosol]. L-arginine transport via ABC system (periplasm) (EC 3.6.3.21), encoded by HDIOOA_01429 or HDIOOA_03897 or (HDIOOA_03797 and HDIOOA_04017) or (HDIOOA_02913 and HDIOOA_02914 and HDIOOA_02915 and HDIOOA_02916).
- ATP [cytosol] + H2O [cytosol] + Ornithine [periplasm] → ADP [cytosol] + H+ [cytosol] + Ornithine [cytosol] + Phosphate [cytosol]. Ornithine transport via ABC system (periplasm) (EC 3.6.3.21), encoded by HDIOOA_01429 or (HDIOOA_01429 and HDIOOA_02990 and HDIOOA_03897).
- ATP [cytosol] + Choline [periplasm] + H2O [cytosol] → ADP [cytosol] + Choline [cytosol] + H+ [cytosol] + Phosphate [cytosol]. Choline transport via ABC system (periplasm), encoded by HDIOOA_03998 or HDIOOA_04066.
- Choline [cytosol] + H+ [periplasm] → Choline [periplasm] + H+ [cytosol]. Choline transport via proton antiport (periplasm), encoded by HDIOOA_04302.
- ATP [cytosol] + D-Carnitine [periplasm] + H2O [cytosol] → ADP [cytosol] + D-Carnitine [cytosol] + H+ [cytosol] + Phosphate [cytosol]. D-carnitine transport via ABC system (periplasm), encoded by HDIOOA_02316 and HDIOOA_02317.
- D-Carnitine [cytosol] + L-Carnitine [periplasm] → D-Carnitine [periplasm] + L-Carnitine [cytosol]. L-carnitine/D-carnitine antiporter (periplasm), no gene assigned.
- D-Carnitine [periplasm] + H+ [periplasm] → D-Carnitine [cytosol] + H+ [cytosol]. D-carnitine outward transport (H+ antiport), encoded by HDIOOA_02505.
- ATP [cytosol] + Chromate [periplasm] + H2O [cytosol] → ADP [cytosol] + Chromate [cytosol] + H+ [cytosol] + Phosphate [cytosol]. Chromate transport via ABC system (periplasm), encoded by HDIOOA_00668 or (HDIOOA_00668 and HDIOOA_00671) or (HDIOOA_00668 and HDIOOA_00669 and HDIOOA_00670 and HDIOOA_00729).
- Chromate [cytosol] + H+ [periplasm] → Chromate [periplasm] + H+ [cytosol]. Chromate transport out via proton antiport (cytoplasm to periplasm), encoded by HDIOOA_00279 or HDIOOA_03091.
- ATP [cytosol] + L-Cysteine [cytosol] + H2O [cytosol] → ADP [cytosol] + L-Cysteine [periplasm] + H+ [cytosol] + Phosphate [cytosol]. L-cysteine export via ABC system (cytoplasm to periplasm) (EC 3.6.3.21), encoded by HDIOOA_02358.
- ATP [cytosol] + L-Cysteine [periplasm] + H2O [cytosol] → ADP [cytosol] + L-Cysteine [cytosol] + H+ [cytosol] + Phosphate [cytosol]. L-cysteine uptake via ABC system (periplasm) (EC 3.6.3.21), encoded by HDIOOA_01049 and HDIOOA_01050 and HDIOOA_04018.
- L-Cysteine [cytosol] → L-Cysteine [periplasm]. L-cysteine export via facilitated transport, encoded by HDIOOA_02418 or HDIOOA_03341 or HDIOOA_03355 or HDIOOA_03359.
- D Arabinose [periplasm] + ATP [cytosol] + H2O [cytosol] → ADP [cytosol] + D Arabinose [cytosol] + H+ [cytosol] + Phosphate [cytosol]. D-arabinose transport via ABC system (periplasm), encoded by HDIOOA_00429 and HDIOOA_03695.
- D Arabinose [cytosol] + H+ [periplasm] → D Arabinose [periplasm] + H+ [cytosol]. D-arabinose transport via proton antiport (periplasm), no gene assigned.
- Fe2+ [periplasm] + GTP [cytosol] + H2O [cytosol] → Fe2+ [cytosol] + GDP [cytosol] + H+ [cytosol] + Phosphate [cytosol]. Iron (II) transport via ABC system (GTP) (periplasm), encoded by HDIOOA_00260.
- Fe2+ [cytosol] + H+ [periplasm] + Potassium [periplasm] → Fe2+ [periplasm] + H+ [cytosol] + Potassium [cytosol]. Iron(II) transport out via antiport (periplasm), encoded by HDIOOA_03299 and HDIOOA_04806.
- ATP [cytosol] + Glycine betaine [periplasm] + H2O [cytosol] → ADP [cytosol] + Glycine betaine [cytosol] + H+ [cytosol] + Phosphate [cytosol]. Glycine betaine transport via ABC system (periplasm), encoded by HDIOOA_02308 or HDIOOA_03998 or HDIOOA_04066 or (HDIOOA_02316 and HDIOOA_02317).
- Glycine betaine [cytosol] + H+ [periplasm] → Glycine betaine [periplasm] + H+ [cytosol]. Glycine betaine transport via proton antiport (periplasm), encoded by HDIOOA_04302.
- Glycine betaine [periplasm] + H+ [periplasm] → Glycine betaine [cytosol] + H+ [cytosol]. Glycine betaine transport via proton symport (periplasm), encoded by HDIOOA_02505.
- ATP [cytosol] + Reduced glutathione [cytosol] + H2O [cytosol] → ADP [cytosol] + Reduced glutathione [periplasm] + H+ [cytosol] + Phosphate [cytosol]. Glutathione export via ABC system (cytoplasm to periplasm), encoded by HDIOOA_02358.
- ATP [cytosol] + Reduced glutathione [periplasm] + H2O [cytosol] → ADP [cytosol] + Reduced glutathione [cytosol] + H+ [cytosol] + Phosphate [cytosol]. Reduced glutathione via ABC system (periplasm), encoded by HDIOOA_02947 and HDIOOA_02948 and HDIOOA_02949 and HDIOOA_02950.
- ATP [cytosol] + H2O [cytosol] + L-Leucine [periplasm] → ADP [cytosol] + H+ [cytosol] + L-Leucine [cytosol] + Phosphate [cytosol]. L-leucine transport via ABC system (periplasm), encoded by (HDIOOA_04661 and HDIOOA_04662 and HDIOOA_04714) or (HDIOOA_01711 and HDIOOA_02959 and HDIOOA_04660 and HDIOOA_04662) or (HDIOOA_01711 and HDIOOA_03870 and HDIOOA_04660 and HDIOOA_04662) or (HDIOOA_01711 and HDIOOA_04660 and HDIOOA_04662 and HDIOOA_04722) or (HDIOOA_02913 and HDIOOA_02914 and HDIOOA_02915 and HDIOOA_02916) or (HDIOOA_00638 and HDIOOA_01710 and HDIOOA_01711 and HDIOOA_01712 and HDIOOA_01713) or (HDIOOA_00638 and HDIOOA_01712 and HDIOOA_01713 and HDIOOA_02285 and HDIOOA_03598) or (HDIOOA_01710 and HDIOOA_01711 and HDIOOA_03874 and HDIOOA_04658 and HDIOOA_04659) or (HDIOOA_01711 and HDIOOA_02959 and HDIOOA_03870 and HDIOOA_04660 and HDIOOA_04662) or (HDIOOA_01711 and HDIOOA_02959 and HDIOOA_04660 and HDIOOA_04662 and HDIOOA_04722) or (HDIOOA_01711 and HDIOOA_03597 and HDIOOA_03870 and HDIOOA_04660 and HDIOOA_04662) or (HDIOOA_01711 and HDIOOA_03597 and HDIOOA_04658 and HDIOOA_04660 and HDIOOA_04662) or (HDIOOA_01711 and HDIOOA_03597 and HDIOOA_04660 and HDIOOA_04662 and HDIOOA_04722).
- H+ [periplasm] + L-Leucine [cytosol] → H+ [cytosol] + L-Leucine [periplasm]. L-leucine transport out via proton antiport (periplasm), encoded by HDIOOA_03012.
- ATP [cytosol] + H2O [cytosol] + L-Lysine [periplasm] → ADP [cytosol] + H+ [cytosol] + L-Lysine [cytosol] + Phosphate [cytosol]. L-lysine transport via ABC system (periplasm) (EC 3.6.3.21), encoded by HDIOOA_01429 or HDIOOA_02916 or (HDIOOA_03797 and HDIOOA_04017) or (HDIOOA_01429 and HDIOOA_02990 and HDIOOA_03897).
- H+ [periplasm] + L-Lysine [cytosol] → H+ [cytosol] + L-Lysine [periplasm]. L-lysine transport out via proton antiport (cytoplasm to periplasm), encoded by HDIOOA_03365 or HDIOOA_03446.
- H+ [periplasm] + Melibiose [periplasm] → H+ [cytosol] + Melibiose [cytosol]. Melibiose transport in via symport (periplasm), no gene assigned.
- H+ [periplasm] + Melibiose [cytosol] → H+ [cytosol] + Melibiose [periplasm]. Melibiose transport in via antiport (periplasm), encoded by HDIOOA_01430 or HDIOOA_04887.
- ATP [cytosol] + H2O [cytosol] + L-Methionine [periplasm] → ADP [cytosol] + H+ [cytosol] + L-Methionine [cytosol] + Phosphate [cytosol]. L-methionine transport via ABC system (periplasm), encoded by HDIOOA_00686 or HDIOOA_00687 or (HDIOOA_00685 and HDIOOA_00687) or (HDIOOA_00686 and HDIOOA_00687) or (HDIOOA_02913 and HDIOOA_02914 and HDIOOA_02915 and HDIOOA_02916).
- H+ [periplasm] + L-Methionine [cytosol] → H+ [cytosol] + L-Methionine [periplasm]. L-methionine tranport out via proton antiport (periplasm), encoded by HDIOOA_03012.
- ATP [cytosol] + H2O [cytosol] + Protoheme [periplasm] → ADP [cytosol] + H+ [cytosol] + Protoheme [cytosol] + Phosphate [cytosol]. Protoheme transport via ABC system  periplasm to cytosol, encoded by HDIOOA_00949 and HDIOOA_00950 and HDIOOA_00952 and HDIOOA_03510.
- ATP [cytosol] + H2O [cytosol] + Protoheme [cytosol] → ADP [cytosol] + H+ [cytosol] + Protoheme [periplasm] + Phosphate [cytosol]. Protoheme transport via ABC system (periplasm) (EC 3.6.3.41), encoded by HDIOOA_01610.
- H+ [periplasm] + L-Phenylalanine [periplasm] → H+ [cytosol] + L-Phenylalanine [cytosol]. L-phenylalanine reversible transport via proton symport (periplasm), encoded by HDIOOA_02760.
- L-Phenylalanine [cytosol] → L-Phenylalanine [periplasm]. L-phenylalanine transport out (periplasm), encoded by HDIOOA_02760.
- 2 H+ [periplasm] + Succinate [periplasm] → 2 H+ [cytosol] + Succinate [cytosol]. Succinate transport via proton symport (2 H) (periplasm), encoded by HDIOOA_04181.
- Succinate [cytosol] + L-tartrate [periplasm] ⇌ Succinate [periplasm] + L-tartrate [cytosol]. Tartrate/succinate antiporter (periplasm), no gene assigned.
- ATP [cytosol] + H2O [cytosol] + L-Threonine [periplasm] → ADP [cytosol] + H+ [cytosol] + Phosphate [cytosol] + L-Threonine [cytosol]. L-threonine transport via ABC system (periplasm), encoded by (HDIOOA_01711 and HDIOOA_03870 and HDIOOA_04660 and HDIOOA_04662) or (HDIOOA_00638 and HDIOOA_01710 and HDIOOA_01711 and HDIOOA_01712 and HDIOOA_01713) or (HDIOOA_01711 and HDIOOA_02959 and HDIOOA_03870 and HDIOOA_04660 and HDIOOA_04662) or (HDIOOA_01711 and HDIOOA_02959 and HDIOOA_04660 and HDIOOA_04662 and HDIOOA_04722) or (HDIOOA_01711 and HDIOOA_03597 and HDIOOA_03870 and HDIOOA_04660 and HDIOOA_04662) or (HDIOOA_01711 and HDIOOA_03597 and HDIOOA_04658 and HDIOOA_04660 and HDIOOA_04662).
- H+ [periplasm] + L-Threonine [cytosol] → H+ [cytosol] + L-Threonine [periplasm]. L-threonine efflux transport via proton antiport (periplasm), encoded by HDIOOA_00346 or HDIOOA_00536 or HDIOOA_03175.
- H+ [periplasm] + L-Tryptophan [periplasm] → H+ [cytosol] + L-Tryptophan [cytosol]. L-tryptophan reversible transport via proton symport (periplasm), encoded by HDIOOA_02760.
- L-Tryptophan [cytosol] → L-Tryptophan [periplasm]. L-tryptophan transport out (periplasm), encoded by HDIOOA_02760.
- H+ [periplasm] + L-Tyrosine [periplasm] → H+ [cytosol] + L-Tyrosine [cytosol]. L-tyrosine reversible transport via proton symport (periplasm), encoded by HDIOOA_02760.
- L-Tyrosine [cytosol] → L-Tyrosine [periplasm]. L-tyrosine transport out (periplasm), encoded by HDIOOA_02760.

Subsystem: Transport, Inner Membrane